anaerobic energy metabolism (invertebrates, cytosol) in Roseburia hominis
Subsystem of Generated by homology with MetaCyc database (JunGeng/Microbiota-D3), a genome-scale metabolic model of Roseburia hominis. It holds 3 reactions and 5 genes.

- L-alanine <=> D-alanine in the system. alanine racemase (EC 5.1.1.1), encoded by WP_014081223.1.
- 2-oxoglutarate + L-aspartate <=> L-glutamate + oxaloacetate in the system. aspartate aminotransferase;aspartate transaminase (EC 2.6.1.1), encoded by WP_014079657.1 or WP_014080313.1.
- ADP + phosphoenolpyruvate + H+ => ATP + pyruvate in the system. pyruvate kinase (EC 2.7.1.40), encoded by WP_014078830.1 or WP_014081010.1.